Pathway: DNA replication - Salmonella enterica subsp. enterica serovar Gallinarum/pullorum CDC1983-67
KEGG pathway sega03030
Organism: Salmonella enterica subsp. enterica serovar Gallinarum/pullorum CDC1983-67 (Prokaryotes > Bacteria > Enterobacteria > Salmonella)
Projected from a reference pathway through KEGG orthologs, so not all of it need apply to this organism.
Class: Genetic Information Processing > Replication and repair

## Genes
- holE (SPUCDC_1746): DNA polymerase III, theta subunit [K02345; EC 2.7.7.7]
- dnaQ (SPUCDC_2704): DNA polymerase III epsilon subunit [K02342; EC 2.7.7.7]
- dnaE (SPUCDC_0251): DNA polymerase III, alpha chain [K02337; EC 2.7.7.7]
- dnaX (SPUCDC_2465): DNA polymerase III subunits gamma and tau [K02343; EC 2.7.7.7]
- holB (SPUCDC_1002): DNA polymerase III, delta' subunit [K02341; EC 2.7.7.7]
- holA (SPUCDC_2300): DNA polymerase III, delta subunit [K02340; EC 2.7.7.7]
- SPUCDC_4533: ribosomal-protein-alanine acetyltransferase [K02344; EC 2.7.7.7]
- holC (SPUCDC_4439): DNA polymerase III, chi subunit [K02339; EC 2.7.7.7]
- dnaN (SPUCDC_3715): DNA polymerase III beta-subunit [K02338; EC 2.7.7.7]
- dnaB (SPUCDC_4222): replicative DNA helicase [K02314; EC 5.6.2.3]
- dnaG (SPUCDC_3209): DNA primase [K02316; EC 2.7.7.101]
- ssb (SPUCDC_4232): single-strand DNA-binding protein [K03111]
- rnhA (SPUCDC_2705): Ribonuclease H [K03469; EC 3.1.26.4]
- rnhB (SPUCDC_0250): Ribonuclease HII [K03470; EC 3.1.26.4]
- polA (SPUCDC_3657): DNA polymerase I [K02335; EC 2.7.7.7]
- lig (SPUCDC_0455): DNA ligase [K01972; EC 6.5.1.2]
- yicF (SPUCDC_3811): putative DNA ligase [K01972; EC 6.5.1.2]
